One subsystem of AGORA2 Escherichia coli UMN026, a genome-scale metabolic model of Escherichia coli UMN026, version 2.01: 12 reactions and 17 genes.

reaction | equation | compartment | EC | gene rule | PMID
S Propane 1 2 diol dehydratase | (S)-propane-1,2-diol → Water + Propanal | cytosol | 4.2.1.28 | ECUMN_2336 or ECUMN_2338 or ECUMN_2337 | -
Acetoacetyl Coenzyme A:Acetate Coa-Transferase | Acetoacetate + ATP + Coenzyme A → Acetoacetyl-CoA + AMP + Diphosphate | cytosol | 6.2.1.16 | unknown gene and ECUMN_2097 | -
Methylmalonyl-CoA mutase | Succinyl-CoA ⇌ (R)-methylmalonyl-CoA(5-) | cytosol | 5.4.99.2 | ECUMN_3261 | -
2-Oxobutanoate formate lyase | 2-Oxobutanoate + Coenzyme A → Formate + Propanoyl-CoA | cytosol | 2.3.1.54 | (ECUMN_3598 or ECUMN_1011 or ECUMN_1096 or ECUMN_4482) or ECUMN_3598 | -
2-Methylcitrate Synthase | Water + Oxaloacetate + Propanoyl-CoA → 2-methylcitrate(3-) + Coenzyme A + proton | cytosol | 2.3.3.5 | ECUMN_0376 | -
2-methylcitrate dehydratase | 2-methylcitrate(3-) → (Z)-but-2-ene-1,2,3-tricarboxylate + Water | cytosol | 4.2.1.79 | ECUMN_0377 | -
2-methylisocitrate dehydratase | (Z)-but-2-ene-1,2,3-tricarboxylate + Water → (2S,3R)-3-hydroxybutane-1,2,3-tricarboxylate | cytosol | 4.2.1.99 | - | -
methylisocitrate lyase | (2S,3R)-3-hydroxybutane-1,2,3-tricarboxylate ⇌ Pyruvate + Succinate | cytosol | 4.1.3.30 | ECUMN_0375 | -
Phosphate acetyltransferase | hydrogenphosphate + Propanoyl-CoA → Coenzyme A + Propanoyl phosphate | cytosol | 2.3.1.8 | ECUMN_2636 | -
Propionate kinase | ADP + Propanoyl phosphate ⇌ ATP + Propionate | cytosol | 2.7.2.1 | (ECUMN_2635 or ECUMN_3599) or ECUMN_3599 | -
Acetate Coenzyme A Ligase (ADP-Forming) | ATP + Coenzyme A + Propionate → ADP + hydrogenphosphate + Propanoyl-CoA | cytosol | 6.2.1.13 | ECUMN_0378 and ECUMN_4605 | -
Acetyl Coenzyme A Synthase (Propionate) | ATP + Coenzyme A + Propionate → AMP + Propanoyl-CoA + Diphosphate | cytosol | 6.2.1.17 | ECUMN_0378 | -

Subsystem: Propanoate metabolism